Cardiolipin Biosynthesis CL(18:2(9Z,12Z)/20:2(11Z,14Z)/18:4(6Z,9Z,12Z,15Z)/18:0) (SMP0218006)

Organism: Homo sapiens
Category: Metabolic

Description
Cardiolipin (CL) is an important component of the inner mitochondrial membrane where it constitutes about 20% of the total lipid composition. It is essential for the optimal function of numerous enzymes that are involved in mitochondrial energy metabolism (Wikipedia). Cardiolipin biosynthesis occurs mainly in the mitochondria, but there also exists an alternative synthesis route for CDP-diacylglycerol that takes place in the endoplasmic reticulum. This second route may supplement this pathway. All membrane-localized enzymes are coloured dark green in the image. First, dihydroxyacetone phosphate (or glycerone phosphate) from glycolysis is used by the cytosolic enzyme glycerol-3-phosphate dehydrogenase [NAD(+)] to synthesize sn-glycerol 3-phosphate. Second, the mitochondrial outer membrane enzyme glycerol-3-phosphate acyltransferase esterifies an acyl-group to the sn-1 position of sn-glycerol 3-phosphate to form 1-acyl-sn-glycerol 3-phosphate (lysophosphatidic acid or LPA). Third, the enzyme 1-acyl-sn-glycerol-3-phosphate acyltransferase converts LPA into phosphatidic acid (PA or 1,2-diacyl-sn-glycerol 3-phosphate) by esterifying an acyl-group to the sn-2 position of the glycerol backbone. PA is then transferred to the inner mitochondrial membrane to continue cardiolipin synthesis. Fourth, magnesium-dependent phosphatidate cytidylyltransferase catalyzes the conversion of PA into CDP-diacylglycerol. Fifth, CDP-diacylglycerol--glycerol-3-phosphate 3-phosphatidyltransferase synthesizes phosphatidylglycerophosphate (PGP). Sixth, phosphatidylglycerophosphatase and protein-tyrosine phosphatase dephosphorylates PGP to form phosphatidylglycerol (PG). Last, cardiolipin synthase catalyzes the synthesis of cardiolipin by transferring a phosphatidyl group from a second CDP-diacylglycerol to PG. It requires a divalent metal cation cofactor.

References
PMID 16678169, PMID 21173190, PMID 22409430, PMID 18238778, PMID 16460752, PMID 24549054, PMID 7772607, PMID 14702039, PMID 17974005